Exchange and demand reactions in Salinibacter ruber DSM 13855
Subsystem of Salinibacter_ruber_DSM_13855_SEED_model (yw595/SEED), a genome-scale metabolic model of Salinibacter ruber DSM 13855. It holds 52 reactions.

Boundary reactions, extracellular, both ways: Mg_Mg; BIOT; L-Methionine S-oxide; ocdca; Urea; Citrate; Thiamin; Na+_Na; H+; H2S2O3; Zn2+; L-Isoleucine; Co2+; Xylose; L-Leucine; L-Proline; Maltose; Ca2+; Vitamin B12r; H2O; O2; Cu2+; Glycine; Cd2+; D-Lactate; Molybdate; L-Lactate; CO2; L-Methionine; Hg2+; Cbl; Sulfate; D-Fructose; K+; L-methionine R-oxide; L-Glutamate; Amylotriose; BET; Vitamin B12; L-Valine; Cl-; Phosphate; NH3; L-Malate; Maltohexaose; fe3; D-Methionine; L-Arabinose; Fe2+; Pb; Mn2+.
Boundary reactions, cytosol, both ways: Biomass.